iAK692_autotrophy.xml (MEWorkbench/biocomponents): Membrane Lipid Metabolism (Glycolipid biosynthesis)
Organism: an organism or community that the file does not name
4 reactions and 2 genes.

1. SP0682, EC 3.1.3.4
   phosphatidic-acid + H2O => 1,2-diacylglycerol + phosphate  (cytosol)
   Genes: unknown gene

2. SP0583, EC 2.4.1.157
   1,2-diacylglycerol + UDP-D-glucose => UDP + monoglucosyldiacylglycerol  (cytosol)
   Genes: SPLC1_S061020

3. SP0584, EC 2.4.1.46
   monoglucosyldiacylglycerol => monogalactosyldiacylglycerol  (cytosol)
   Genes: unknown gene

4. SP0585
   monogalactosyldiacylglycerol + UDP-galactose => UDP + digalactosyldiacylglycerol  (cytosol)
   Genes: SPLC1_S034000

Genes: SPLC1_S061020, SPLC1_S034000